One subsystem of 98671.20 (emmamglass/ProbioticsAndWomensHealth), a genome-scale metabolic model of Pseudoglutamicibacter albus: 6 reactions and 3 genes.
The model file names no subsystems; reactions are grouped by the subsystem or pathway that their identifiers have in BiGG, VMH, KEGG or MetaCyc, so a group may be only a fragment of its pathway.
The model names genes by KEGG entries, such as cef:CE0673. These are probably homologs, not this organism's own genes.

1. rxn07689, EC 2.3.1.16
   (+)-7-Isojasmonic acid CoA + Acetyl-CoA ⇌ 3-Oxo-OPC4-CoA + CoA  (cytosol)
   Genes: cef:CE0673

2. rxn07681, EC 2.3.1.16
   OPC6-CoA + Acetyl-CoA ⇌ 3-Oxo-OPC8-CoA + CoA  (cytosol)
   Genes: cef:CE0673

3. rxn07685, EC 2.3.1.16
   OPC4-CoA + Acetyl-CoA ⇌ 3-Oxo-OPC6-CoA + CoA  (cytosol)
   Genes: cef:CE0673

4. rxn07686, EC 1.3.3.6
   FAD + OPC4-CoA ⇌ trans-2-Enoyl-OPC4-CoA + FADH2  (cytosol)
   Genes: cdo:CDOO_09020 or glu:F0M17_08105

5. rxn07678, EC 1.3.3.6
   OPC8-CoA + FAD ⇌ trans-2-Enoyl-OPC8-CoA + FADH2  (cytosol)
   Genes: cdo:CDOO_09020 or glu:F0M17_08105

6. rxn07682, EC 1.3.3.6
   FAD + OPC6-CoA ⇌ trans-2-Enoyl-OPC6-CoA + FADH2  (cytosol)
   Genes: cdo:CDOO_09020 or glu:F0M17_08105

Genes: cef:CE0673, cdo:CDOO_09020, glu:F0M17_08105

Subsystem: alpha-Linolenic acid metabolism